filtered-Reactions.tbl (DriesClose/Validation-PaRMMoSaHN): dimethyl sulfide biosynthesis from methionine
Organism: an organism or community that the file does not name
4 reactions and 7 genes.

1. L-methionine methanethiol-lyase (deaminating;2-oxobutanoate-forming) (rxn00456_c0), EC 4.4.1.11
   H2O + L-Methionine => NH3 + MTTL + 2-Oxobutyrate  (cytosol)
   Genes: HFBJIN_01355 or HFBJIN_01360 or HFBJIN_03310 or HFBJIN_03375 or HFBJIN_03410 or HFBJIN_04290 or HFBJIN_18215

2. Selenomethionine methanethiol-lyase (deaminating) (rxn03263_c0), EC 4.4.1.11
   H2O + Selenomethionine <=> NH3 + 2-Oxobutyrate + Methaneselenol  (cytosol)
   Genes: HFBJIN_01355 or HFBJIN_01360 or HFBJIN_03310 or HFBJIN_03375 or HFBJIN_03410 or HFBJIN_04290 or HFBJIN_18215

3. L-methionine methanethiol-lyase (rxn14359_c0), EC 4.4.1.11
   L-Methionine <=> MTTL + 2-Aminobut-2-enoate  (cytosol)
   Genes: HFBJIN_01355 or HFBJIN_01360 or HFBJIN_03310 or HFBJIN_03375 or HFBJIN_03410 or HFBJIN_04290 or HFBJIN_18215

4. 2-Aminobut-2-enoate aminohydrolase (spontaneous) (rxn14167_c0), EC 4.4.1.2
   H2O + 2-Aminobut-2-enoate => NH3 + 2-Oxobutyrate  (cytosol)
   Genes: HFBJIN_01355 or HFBJIN_01360 or HFBJIN_03310 or HFBJIN_03375 or HFBJIN_03410 or HFBJIN_04290 or HFBJIN_18215